One subsystem of AGORA2 Helicobacter pylori Hp P 4d, a genome-scale metabolic model of Helicobacter pylori Hp P 4d, version 2.01: 7 reactions and 13 genes.
Reactions are grouped by the subsystem they have in other AGORA2 strains.

1. hydroxyethylthiazole kinase, EC 2.7.1.50
   4-Methyl-5-(2-hydroxyethyl)-thiazole + ATP → 4-Methyl-5-(2-phosphoethyl)-thiazole + ADP + H+  (cytoplasm)
   Genes: WP_000910650.1 or AYS66_RS06755

2. thiamine-phosphate diphosphorylase, EC 2.5.1.3
   2-Methyl-4-amino-5-hydroxymethylpyrimidine diphosphate + 4-Methyl-5-(2-phosphoethyl)-thiazole + H+ → Diphosphate + Thiamin monophosphate  (cytoplasm)
   Genes: AYS66_RS06745

3. Thiamine-phosphate diphosphorylase
   2-Methyl-4-amino-5-hydroxymethylpyrimidine diphosphate + 4-Methyl-5-[2-(phosphonooxy)ethyl]-1,3-thiazole-2-carboxylate + 2 H+ ⇌ CO2 + Diphosphate + Thiamin monophosphate  (cytoplasm)
   Genes: 992103.3.1391_5.peg

4. hydroxymethylpyrimidine kinase (ATP), EC 2.7.1.49
   4-Amino-5-hydroxymethyl-2-methylpyrimidine + ATP → 4-Amino-2-methyl-5-phosphomethylpyrimidine + ADP + H+  (cytoplasm)
   Genes: AYS66_RS06750

5. phosphomethylpyrimidine kinase, EC 2.7.4.7
   4-Amino-2-methyl-5-phosphomethylpyrimidine + ATP → 2-Methyl-4-amino-5-hydroxymethylpyrimidine diphosphate + ADP  (cytoplasm)
   Genes: 992103.3.1392_18.peg

6. thiazole phosphate synthesis
   ATP + L-cysteine + 1-deoxy-D-xylulose 5-phosphate + L-tyrosine → 4-Hydroxy-benzyl alcohol + 4-Methyl-5-(2-phosphoethyl)-thiazole + L-alanine + AMP + CO2 + H2O + H+ + Diphosphate  (cytoplasm)
   Genes: unknown genes and (AYS66_RS00010 or AYS66_RS06595) and unknown gene and (AYS66_RS06310 or WP_001201071.1 or AYS66_RS02185 or AYS66_RS02180)

7. Thiamin Pyrophosphokinase (Ec 2.7.6.2)
   ATP + Thiamin → AMP + H+ + Thiamine diphosphate  (cytoplasm)
   Genes: AYS66_RS07600

Genes: WP_000910650.1, AYS66_RS06755, AYS66_RS06750, 992103.3.1392_18.peg, AYS66_RS00010, AYS66_RS06595, AYS66_RS06310, WP_001201071.1, AYS66_RS02185, AYS66_RS02180, AYS66_RS07600, AYS66_RS06745, 992103.3.1391_5.peg

Subsystem: Thiamine metabolism